One subsystem of SRR9220420.asm1 (Gibbons-Lab/2021_microbiome_course_data), a genome-scale metabolic model of an organism or community that the file does not name: 5 reactions and 9 genes.
The model file names no subsystems; reactions are grouped by the subsystem or pathway that their identifiers have in BiGG, VMH, KEGG or MetaCyc, so a group may be only a fragment of its pathway.

reaction | equation | compartment | EC | gene rule | PMID
Aminoacetone:oxygen oxidoreductase(deaminating)(flavin-containing) | Aminoacetone + H2O + O2 → Hydrogen peroxide + Methylglyoxal + Ammonium | cytosol | 1.4.3.21, 1.4.3.4, 1.4.3.6 | - | -
Aldose reductase (methylglyoxal) | H+ + Methylglyoxal + NADPH → Acetol cytosol + NADP+ | cytosol | 1.1.1.- | k141_12_1 or k141_26_94 or k141_26_95 or k141_41_34 or k141_52_19 or k141_68_9 or k141_72_23 | -
D-Lactaldehyde:NAD+ 1-oxidoreductase | H+ + Methylglyoxal + NADH → D-Lactaldehyde + NAD+ | cytosol | 1.1.1.78, 1.1.1.79 | k141_26_94 or k141_68_5 | -
Lacaldehyde reductase (R-propane-1,2-diol forming) | H+ + D-Lactaldehyde + NADH ⇌ (R)-Propane-1,2-diol + NAD+ | cytosol | 1.1.1.77 | k141_1_25 or k141_26_94 | -
Methylglyoxal synthase | Dihydroxyacetone phosphate → Methylglyoxal + Phosphate | cytosol | 4.2.3.3 | none (spontaneous) | -

Subsystem: Methylglyoxal Metabolism